Methionine Metabolism in an organism or community that the file does not name
Subsystem of lane122s000525_bin.1.p (franciscozorrilla/soil_auxo), a genome-scale metabolic model of an organism or community that the file does not name. It holds 16 reactions and 7 genes.
The model file names no subsystems; reactions are grouped by the subsystem or pathway that their identifiers have in BiGG, VMH, KEGG or MetaCyc, so a group may be only a fragment of its pathway.

reaction | equation | compartment | EC | gene rule | PMID
Homoserine O trans acetylase | Acetyl-CoA + L-Homoserine => O Acetyl L homoserine + CoA | cytosol | 2.3.1.31 | NODE_5_length_218423_cov_176_069065_158 | -
O acetylhomoserine  thiol  lyase | O Acetyl L homoserine + Hydrogen sulfide => Acetate + H+ + L-Homocysteine | cytosol | 2.5.1.49 | NODE_3_length_408571_cov_202_722681_14 or NODE_5_length_218423_cov_176_069065_158 | -
Metb1 (rev) | O Acetyl L homoserine + L-Cysteine <=> Acetate + L-Cystathionine + H+ | cytosol | 2.5.1.48 | NODE_3_length_408571_cov_202_722681_14 | -
Cystathionine g lyase | L-Cystathionine + H2O => 2-Oxobutanoate + L-Cysteine + Ammonium | cytosol | 4.4.1.1 | NODE_3_length_408571_cov_202_722681_14 | -
O-succinylhomoserine lyase (L-cysteine) | L-Cysteine + O-Succinyl-L-homoserine => L-Cystathionine + H+ + Succinate | cytosol | 2.5.1.48 | NODE_3_length_408571_cov_202_722681_14 or NODE_5_length_218423_cov_176_069065_158 | -
Cystathionine b-lyase | L-Cystathionine + H2O => L-Homocysteine + Ammonium + Pyruvate | cytosol | 4.4.1.8 | NODE_1_length_1426817_cov_212_160511_1109 | -
MS_1 | L-Homocysteine + 5 Methyltetrahydropteroyltri L glutamate C25H36N8O12 <=> Tetrahydropteroyltri L glutamate C24H34N8O12 + L-Methionine | cytosol | - | - | -
Methionine adenosyltransferase | ATP + H2O + L-Methionine => S-Adenosyl-L-methionine + Phosphate + Diphosphate | cytosol | 2.5.1.6 | - | -
Cytosine 5 methyltransferase | S-Adenosyl-L-methionine + Cytosine <=> 5-Methylcytosine + S-Adenosyl-L-homocysteine + H+ | cytosol | 2.1.1.37 | - | -
Methionine g lyase | H2O + L-Methionine => 2-Oxobutanoate + Methanethiol + Ammonium | cytosol | 4.4.1.11 | NODE_3_length_408571_cov_202_722681_14 | -
Methionine oxidation (spontaneous) | Hydrogen peroxide + L-Methionine => H2O + L-Methionine Sulfoxide | cytosol | - | none (spontaneous) | -
L-methionine-S-oxide reductase | L-Methionine Sulfoxide + Reduced thioredoxin => H2O + L-Methionine + Oxidized thioredoxin | cytosol | 1.8.4.13, 1.8.4.14 | NODE_1_length_1426817_cov_212_160511_392 or NODE_5_length_218423_cov_176_069065_111 or NODE_9_length_40097_cov_182_440180_14 | -
Methionine oxidation 2 (spontaneous) | Hydrogen peroxide + L-Methionine => H2O + L-methionine-R-sulfoxide | cytosol | - | none (spontaneous) | -
L-methionine-R-sulfoxide reductase | L-methionine-R-sulfoxide + Reduced thioredoxin => H2O + L-Methionine + Oxidized thioredoxin | cytosol | 1.8.4.14 | NODE_1_length_1426817_cov_212_160511_392 or NODE_5_length_218423_cov_176_069065_111 or NODE_9_length_40097_cov_182_440180_14 or (NODE_1_length_1426817_cov_212_160511_23 and NODE_1_length_1426817_cov_212_160511_392) or (NODE_1_length_1426817_cov_212_160511_23 and NODE_9_length_40097_cov_182_440180_14) | -
O-succinylhomoserine lyase (H2S) | Hydrogen sulfide + O-Succinyl-L-homoserine <=> H+ + L-Homocysteine + Succinate | cytosol | 2.5.1.-, 2.5.1.48 | NODE_3_length_408571_cov_202_722681_14 or NODE_5_length_218423_cov_176_069065_158 | -
O succinylhomoserine lyase  elimination   reversible | H2O + O-Succinyl-L-homoserine => 2-Oxobutanoate + H+ + Ammonium + Succinate | cytosol | 2.5.1.48, 4.2.99.9 | NODE_3_length_408571_cov_202_722681_14 | -

Genes: NODE_3_length_408571_cov_202_722681_14, NODE_5_length_218423_cov_176_069065_158, NODE_1_length_1426817_cov_212_160511_1109, NODE_1_length_1426817_cov_212_160511_392, NODE_5_length_218423_cov_176_069065_111, NODE_9_length_40097_cov_182_440180_14, NODE_1_length_1426817_cov_212_160511_23